One subsystem of cl2-1a_transposed_filled_constrained (YahyaFarooqi/AntiGEM), a genome-scale metabolic model of Bacillus subtilis subsp. subtilis str. 168: 4 reactions and 4 genes.
The model file names no subsystems; reactions are grouped by the subsystem or pathway that their identifiers have in BiGG, VMH, KEGG or MetaCyc, so a group may be only a fragment of its pathway.

reaction | equation | compartment | EC | gene rule | PMID
Phosphoglycerate dehydrogenase | 3-Phospho-D-glycerate + NAD+ → 3-Phosphohydroxypyruvate + H+ + NADH | cytosol | 1.1.1.95 | serA [BSU23070] | -
Phosphoserine transaminase | 3-Phosphohydroxypyruvate + L-Glutamate → 2-Oxoglutarate + O-Phospho-L-serine | cytosol | 2.6.1.52 | serC [BSU10020] | -
Phosphoserine phosphatase (L-serine) | H2O + O-Phospho-L-serine → Phosphate + L-Serine | cytosol | 3.1.3.3 | rsbX [BSU04740] | -
Glycine hydroxymethyltransferase, reversible | L-Serine + 5,6,7,8-Tetrahydrofolate → Glycine + H2O + 5,10-Methylenetetrahydrofolate | cytosol | 2.1.2.1 | glyA [BSU36900] | -

Genes: glyA, serC, rsbX, serA

Subsystem: Glycine and Serine Metabolism